One subsystem of E. coli iJR904 (bioasp/meneco-pp), a genome-scale metabolic model of an organism or community that the file does not name: 9 reactions.
The model file names no subsystems; reactions are grouped by the subsystem or pathway that their identifiers have in BiGG, VMH, KEGG or MetaCyc, so a group may be only a fragment of its pathway.

1. 3-isopropylmalate dehydrogenase, EC 1.1.1.85
   3-Carboxy-2-hydroxy-4-methylpentanoate + NAD+ → H+ + 3-Carboxy-4-methyl-2-oxopentanoate + NADH  (cytosol)

2. 2-Oxo-4-methyl-3-carboxypentanoate decarboxylation, EC 1.1.1.85
   3-Carboxy-4-methyl-2-oxopentanoate + H+ → CO2 + 4-Methyl-2-oxopentanoate  (cytosol)

3. 3-isopropylmalate dehydratase, EC 4.2.1.33
   3-Carboxy-2-hydroxy-4-methylpentanoate ⇌ 2-Isopropylmaleate + H2O  (cytosol)

4. 2-isopropylmalate hydratase, EC 4.2.1.33
   2-Isopropylmaleate + H2O ⇌ 3-Carboxy-3-hydroxy-4-methylpentanoate  (cytosol)

5. L-threonine deaminase, EC 4.3.1.19
   thr-L → Ammonium + 2-Oxobutanoate  (cytosol)

6. 2-aceto-2-hydroxybutanoate synthase, EC 2.2.1.6
   2-Oxobutanoate + H+ + Pyruvate → CO2 + (S)-2-Aceto-2-hydroxybutanoate  (cytosol)

7. Ketol-acid reductoisomerase (2-Acetolactate), EC 1.1.1.86
   (S)-2-Aceto-2-hydroxybutanoate + H+ + NADPH ⇌ NADP+ + (R)-2,3-Dihydroxy-3-methylpentanoate  (cytosol)

8. Valine transaminase, EC 2.6.1.42, 2.6.1.6
   2-Oxoglutarate + val-L ⇌ glu-L + 3-Methyl-2-oxobutanoate  (cytosol)

9. Valine-pyruvate aminotransferase, EC 2.6.1.66
   3-Methyl-2-oxobutanoate + ala-L ⇌ Pyruvate + val-L  (cytosol)

Subsystem: Valine, leucine, and isoleucine metabolism